Cardiolipin Biosynthesis CL(18:4(6Z,9Z,12Z,15Z)/18:4(6Z,9Z,12Z,15Z)/18:4(6Z,9Z,12Z,15Z)/22:5(4Z,7Z,10Z,13Z,16Z)) (SMP0220117)

Organism: Homo sapiens
Category: Metabolite Pathway / Metabolic

Reactions among these elements:
1. Dihydroxyacetone phosphate + NADH => Glycerol 3-phosphate + NAD; catalysed by Glycerol-3-phosphate dehydrogenase [NAD(+)], cytoplasmic (GPD1)
2. Stearidonoyl-CoA + Glycerol 3-phosphate => Coenzyme A + LysoPA(18:4(6Z,9Z,12Z,15Z)/0:0); catalysed by Glycerol-3-phosphate acyltransferase (GPAM)
3. LysoPA(18:4(6Z,9Z,12Z,15Z)/0:0) + Stearidonoyl-CoA => Coenzyme A + PA(18:4(6Z,9Z,12Z,15Z)/18:4(6Z,9Z,12Z,15Z)); catalysed by 1-Acyl-sn-glycerol-3-phosphate acyltransferase epsilon

Proteins:
Glycerol-3-phosphate dehydrogenase [NAD(+)], cytoplasmic (GPD1, P21695); 1-Acyl-sn-glycerol-3-phosphate acyltransferase epsilon (AGPAT5, Q9NUQ2); Phosphatidate cytidylyltransferase 2 (CDS2, O95674); CDP-diacylglycerol--glycerol-3-phosphate 3-phosphatidyltransferase, mitochondrial (PGS1, Q32NB8); Phosphatidylglycerophosphatase and protein-tyrosine phosphatase 1 (PTPMT1, Q8WUK0); Cardiolipin synthase (CRLS1, Q9UJA2); Glycerol-3-phosphate acyltransferase

Genes in the diagram:
GPAM

Metabolites:
Coenzyme A; Cytidine monophosphate; Cytidine triphosphate; Dihydroxyacetone phosphate; Glycerol 3-phosphate; Hydrogen Ion; LysoPA(18:4(6Z,9Z,12Z,15Z)/0:0); NAD; NADH; PA(18:4(6Z,9Z,12Z,15Z)/18:4(6Z,9Z,12Z,15Z)); PG(16:0/16:0); Phosphate; Pyrophosphate; Stearidonoyl-CoA; Water

Description:
Cardiolipin (CL) is an important component of the inner mitochondrial membrane where it constitutes about 20% of the total lipid composition. It is essential for the optimal function of numerous enzymes that are involved in mitochondrial energy metabolism (Wikipedia). Cardiolipin biosynthesis occurs mainly in the mitochondria, but there also exists an alternative synthesis route for CDP-diacylglycerol that takes place in the endoplasmic reticulum. This second route may supplement this pathway. All membrane-localized enzymes are coloured dark green in the image. First, dihydroxyacetone phosphate (or glycerone phosphate) from glycolysis is used by the cytosolic enzyme glycerol-3-phosphate dehydrogenase [NAD(+)] to synthesize sn-glycerol 3-phosphate. Second, the mitochondrial outer membrane enzyme glycerol-3-phosphate acyltransferase esterifies an acyl-group to the sn-1 position of sn-glycerol 3-phosphate to form 1-acyl-sn-glycerol 3-phosphate (lysophosphatidic acid or LPA). Third, the enzyme 1-acyl-sn-glycerol-3-phosphate acyltransferase converts LPA into phosphatidic acid (PA or 1,2-diacyl-sn-glycerol 3-phosphate) by esterifying an acyl-group to the sn-2 position of the glycerol backbone. PA is then transferred to the inner mitochondrial membrane to continue cardiolipin synthesis. Fourth, magnesium-dependent phosphatidate cytidylyltransferase catalyzes the conversion of PA into CDP-diacylglycerol. Fifth, CDP-diacylglycerol--glycerol-3-phosphate 3-phosphatidyltransferase synthesizes phosphatidylglycerophosphate (PGP). Sixth, phosphatidylglycerophosphatase and protein-tyrosine phosphatase dephosphorylates PGP to form phosphatidylglycerol (PG). Last, cardiolipin synthase catalyzes the synthesis of cardiolipin by transferring a phosphatidyl group from a second CDP-diacylglycerol to PG. It requires a divalent metal cation cofactor.

References:
PMID 16678169, PMID 21173190, PMID 22409430, PMID 16460752, PMID 24549054, PMID 7772607, PMID 14702039, PMID 17974005